One subsystem of EMBL GEMs Acaryochloris marina MBIC11017, a genome-scale metabolic model of Acaryochloris marina MBIC11017: 11 reactions and 2 genes.
The model file names no subsystems; reactions are grouped by the subsystem or pathway that their identifiers have in BiGG, VMH, KEGG or MetaCyc, so a group may be only a fragment of its pathway.

1. FASm220
   3 H+ + (S)-Methylmalonyl-CoA + 2 NADPH + Arachidic acid => CO2 + CoA + H2O + 2 NADP+ + Methyl behenic acid  (cytosol)
   Genes: WP_083776817.1

2. FASm240
   3 H+ + (S)-Methylmalonyl-CoA + 2 NADPH + Methyl behenic acid => CO2 + CoA + H2O + 2 NADP+ + Dimethyl lignoceric acid  (cytosol)
   Genes: WP_083776817.1

3. FASm260
   3 H+ + (S)-Methylmalonyl-CoA + 2 NADPH + Dimethyl lignoceric acid => CO2 + CoA + H2O + 2 NADP+ + Tri-methyl hexacosanoate  (cytosol)
   Genes: WP_083776817.1

4. FASm280
   3 H+ + (S)-Methylmalonyl-CoA + 2 NADPH + Tri-methyl hexacosanoate => CO2 + CoA + H2O + 2 NADP+ + Tetra-methyl octacosanoate  (cytosol)
   Genes: WP_083776817.1

5. PDIMAS
   2 H+ + 2 Tetra-methyl octacosanoate + Phthiocerol A => 2 H2O + Phthiocerol dimycocerosate A (Mtb)  (cytosol)
   Genes: WP_012168128.1

6. GGLUCT2
   5 L Glutamyl L alanine => L-Alanine + 5-Oxoproline  (cytosol)

7. ARACHTA
   Acyl carrier protein + Arachidyl coenzyme A <=> CoA + Eicosanoyl-ACP (n-C20:0)  (cytosol)

8. PREPTHS
   14 H+ + 2 Malonyl-CoA + 2 (S)-Methylmalonyl-CoA + 10 NADPH + Eicosanoyl-ACP (n-C20:0) => 2 CO2 + 4 CoA + 5 H2O + 10 NADP+ + Phthiocerol precursor bound ACP  (cytosol)

9. PREPHACPH
   H2O + Phthiocerol precursor bound ACP => Acyl carrier protein + H+ + Phthiocerol precursor  (cytosol)

10. PHTHDLS
   H+ + Phthiocerol precursor => CO2 + Phthiodolone  (cytosol)

11. PHTHS
   S-Adenosyl-L-methionine + NADPH + Phthiodolone => S-Adenosyl-L-homocysteine + NADP+ + Phthiocerol A  (cytosol)

Genes: WP_083776817.1, WP_012168128.1

Subsystem: Membrane Metabolism